Murein Biosynthesis in an organism or community that the file does not name
Subsystem of JX_bin_36_pep (JianfengLiu1/Biohydrogen_GEMs_iMeta), a genome-scale metabolic model of an organism or community that the file does not name. It holds 3 reactions and 3 genes.
The model file names no subsystems; reactions are grouped by the subsystem or pathway that their identifiers have in BiGG, VMH, KEGG or MetaCyc, so a group may be only a fragment of its pathway.

1. Murein polymerizing transglycosylase
   2 Undecaprenyl-diphospho-N-acetylmuramoyl-(N-acetylglucosamine)-L-ala-D-glu-meso-2,6-diaminopimeloyl-D-ala-D-ala [cytosol] -> 2 H+ [cytosol] + Two linked disacharide pentapeptide murein units (uncrosslinked, middle of chain) [periplasm] + 2 Undecaprenyl diphosphate [cytosol]
   Genes: JX_bin_36_GM000370 or JX_bin_36_GM001258

2. Murein crosslinking transpeptidase 1A:(A2pm->D-ala) (periplasm)
   Two linked disacharide pentapeptide murein units (uncrosslinked, middle of chain) -> D-Alanine + Two disacharide linked murein units, pentapeptide crosslinked tetrapeptide (A2pm->D-ala) (middle of chain)  (periplasm)
   Genes: JX_bin_36_GM001261

3. Murein L,D-carboxypeptidase (murein5px4p) (periplasm), EC 3.4.17.13
   H2O + Two disacharide linked murein units, pentapeptide crosslinked tetrapeptide (A2pm->D-ala) (middle of chain) -> D-Alanyl-D-alanine + Two disacharide linked murein units, tripeptide crosslinked tetrapeptide (A2pm->D-ala) (middle of chain)  (periplasm)